One subsystem of 1196159.3 (emmamglass/PATHGENN), a genome-scale metabolic model of Listeria monocytogenes serotype 4b str. 81-0558: 5 reactions and 10 genes.
The model file names no subsystems; reactions are grouped by the subsystem or pathway that their identifiers have in BiGG, VMH, KEGG or MetaCyc, so a group may be only a fragment of its pathway.
Gene identifiers with a prefix, such as lmo:lmo2758, appear to be sequence matches in KEGG and can belong to other species.

1. 6-thioinosine 5'-monophosphate:NAD+ oxidoreductase, EC 1.1.1.205
   6-Thioinosine 5'-monophosphate + H2O + NAD <=> 6-Thioxanthine 5'-monophosphate + NADH + H+  (cytosol)
   Genes: lmo:lmo2758 or kcr:Kcr_1078 or halp:DOS48_04445 or lmf:LMOf2365_0150

2. 6-Thioxanthine 5'-Monophosphate:L-Glutamine Amido-Ligase (Amp-Forming), EC 6.3.5.2
   H2O + ATP + L-Glutamine + 6-Thioxanthine 5'-monophosphate <=> 6-Thioguanosine monophosphate + PPi + AMP + L-Glutamate + 3 H+  (cytosol)
   Genes: lmf:LMOf2365_1110 or lpp:lpp2859

3. ATP:5-fluorouridine 5'-phosphotransferase, EC 2.7.1.48
   5-Fluorouridine + ATP <=> 5-Fluorouridine monophosphate + ADP + H+  (cytosol)
   Genes: lmf:LMOf2365_1516

4. 5'-deoxy-5-fluorocytidine aminohydrolase, EC 3.5.4.5
   5'-Deoxy-5-fluorocytidine + H2O + H+ <=> Doxifluridine + NH3  (cytosol)
   Genes: sagp:V193_04415 or lmo:lmo1463

5. ATP:5-fluorodeoxyuridine 5'-phosphotransferase, EC 2.7.1.21
   Floxuridine + ATP <=> 5-Fluorodeoxyuridine monophosphate + ADP + H+  (cytosol)
   Genes: lmf:LMOf2365_2517

Genes: lmo:lmo2758, kcr:Kcr_1078, halp:DOS48_04445, lmf:LMOf2365_0150, lmf:LMOf2365_1516, sagp:V193_04415, lmo:lmo1463, lmf:LMOf2365_1110, lpp:lpp2859, lmf:LMOf2365_2517

Subsystem: Drug metabolism - other enzymes